Synthesis and degradation of ketone bodies in Stenotrophomonas maltophilia
Subsystem of 40324.967 (emmamglass/ProbioticsAndWomensHealth), a genome-scale metabolic model of Stenotrophomonas maltophilia. It holds 4 reactions and 6 genes.
The model file names no subsystems; reactions are grouped by the subsystem or pathway that their identifiers have in BiGG, VMH, KEGG or MetaCyc, so a group may be only a fragment of its pathway.
Gene identifiers with a prefix, such as sten:CCR98_09130, appear to be sequence matches in KEGG and can belong to other species.

reaction | equation | compartment | EC | gene rule | PMID
3-Hydroxybutanoate:Nad+ Oxidoreductase, Glyoxysome | (R)-3-Hydroxybutanoate + NAD ⇌ Acetoacetate + NADH + H+ | cytosol | 1.1.1.30 | sten:CCR98_09130 | -
Succinyl-Coa:Acetoacetate Coa-Transferase | Acetoacetate + Succinyl-CoA ⇌ Succinate + Acetoacetyl-CoA | cytosol | 2.8.3.5 | smt:Smal_0517 or sten:CCR98_02895 or bfv:C628_06315 | -
Hydroxymethylglutaryl Coa Synthase, Mitochondrial | H2O + Acetyl-CoA + Acetoacetyl-CoA → HMG-CoA + CoA + H+ | cytosol | 2.3.3.10, 4.1.3.5 | mhk:DFR87_10450 | -
Hydroxymethylglutaryl Coenzyme A Lyase | HMG-CoA → Acetyl-CoA + Acetoacetate | cytosol | 4.1.3.4 | smt:Smal_1800 | -